Cardiolipin Biosynthesis CL(13:0/i-14:0/20:0/i-24:0) (SMP0197510)

Organism: Homo sapiens
Category: Metabolite Pathway / Metabolic

Description
Cardiolipin (CL) is an important component of the inner mitochondrial membrane where it constitutes about 20% of the total lipid composition. It is essential for the optimal function of numerous enzymes that are involved in mitochondrial energy metabolism (Wikipedia). Cardiolipin biosynthesis occurs mainly in the mitochondria, but there also exists an alternative synthesis route for CDP-diacylglycerol that takes place in the endoplasmic reticulum. This second route may supplement this pathway. All membrane-localized enzymes are coloured dark green in the image. First, dihydroxyacetone phosphate (or glycerone phosphate) from glycolysis is used by the cytosolic enzyme glycerol-3-phosphate dehydrogenase [NAD(+)] to synthesize sn-glycerol 3-phosphate. Second, the mitochondrial outer membrane enzyme glycerol-3-phosphate acyltransferase esterifies an acyl-group to the sn-1 position of sn-glycerol 3-phosphate to form 1-acyl-sn-glycerol 3-phosphate (lysophosphatidic acid or LPA). Third, the enzyme 1-acyl-sn-glycerol-3-phosphate acyltransferase converts LPA into phosphatidic acid (PA or 1,2-diacyl-sn-glycerol 3-phosphate) by esterifying an acyl-group to the sn-2 position of the glycerol backbone. PA is then transferred to the inner mitochondrial membrane to continue cardiolipin synthesis. Fourth, magnesium-dependent phosphatidate cytidylyltransferase catalyzes the conversion of PA into CDP-diacylglycerol. Fifth, CDP-diacylglycerol--glycerol-3-phosphate 3-phosphatidyltransferase synthesizes phosphatidylglycerophosphate (PGP). Sixth, phosphatidylglycerophosphatase and protein-tyrosine phosphatase dephosphorylates PGP to form phosphatidylglycerol (PG). Last, cardiolipin synthase catalyzes the synthesis of cardiolipin by transferring a phosphatidyl group from a second CDP-diacylglycerol to PG. It requires a divalent metal cation cofactor.

References
PMID 16678169, PMID 21173190, PMID 22409430, PMID 16460752, PMID 24549054, PMID 7772607, PMID 14702039, PMID 17974005